1009464.3 (emmamglass/PATHGENN), a genome-scale metabolic model of Gardnerella vaginalis HMP9231: subsystems with one or two reactions
The model file names no subsystems; reactions are grouped by the subsystem or pathway that their identifiers have in BiGG, VMH, KEGG or MetaCyc, so a group may be only a fragment of its pathway.
Gene identifiers with a prefix, such as gvh:HMPREF9231_0432, appear to be sequence matches in KEGG and can belong to other species.

Fatty Acid Degradation
1. Acetyl-Coa C-Acyltransferase, Putative / 3-Ketoacyl-Coa Thiolase, Putative (rxn31210_c), EC 2.3.1.9
   2 Acetyl-CoA <-> CoA + Acetoacetyl-CoA  (cytosol)
   Genes: gvh:HMPREF9231_0432
2. primary_alcohol:NAD+ oxidoreductase (rxn05871_c), EC 1.1.1.1, 1.1.1.71
   1-Alcohol + NAD <-> RCHO + NADH + H+  (cytosol)
   Genes: gvg:HMPREF0421_20841 or gvh:HMPREF9231_0240

Fatty acid elongation
1. Acetyl-Coa C-Acyltransferase, Putative / 3-Ketoacyl-Coa Thiolase, Putative (rxn19980_c), EC 2.3.1.16, 2.3.1.9
   Butyryl-CoA + Acetyl-CoA <-> 3-Oxohexanoyl-CoA + CoA  (cytosol)
   Genes: gvh:HMPREF9231_0432

superpathway of seleno-compound metabolism
1. O3-Acetyl-L-serine acetate-lyase (adding hydrogen sulfide) (rxn35480_c), EC 2.5.1.47
   Selenide + O-Acetyl-L-serine <-> Selenocysteine + Acetate  (cytosol)
   Genes: gvh:HMPREF9231_0553 or pfla:Pflav_073950

Synthesis and degradation of ketone bodies
1. Hydroxymethylglutaryl Coa Synthase, Mitochondrial (rxn30395_c), EC 2.3.3.10, 4.1.3.5
   H2O + Acetyl-CoA + Acetoacetyl-CoA -> HMG-CoA + CoA + H+  (cytosol)
   Genes: gvh:HMPREF9231_0430

Chloroalkane and chloroalkene degradation
1. Reduced Ferredoxin:Acetylene Oxidoreductase (Atp-Hydrolysing) (rxn06926_c), EC 1.18.6.1
   Ethyne + H2O + ATP + H+ + Reducedferredoxin <-> Ethylene + ADP + Phosphate + Oxidizedferredoxin  (cytosol)
   Genes: cyp:PCC8801_1785
2. cis-3-Chloro-2-propene-1-ol:NAD+ oxidoreductase (rxn14089_c), EC 1.1.1.1
   cis-3-Chloro-2-propene-1-ol + NAD <-> cis-3-Chloroallyl aldehyde + NADH + H+  (cytosol)
   Genes: gvg:HMPREF0421_20841 or gvh:HMPREF9231_0240

Naphthalene degradation
1. Alcohol:Nad+ Oxidoreductase (rxn31891_c), EC 1.1.1.1
   (2-Naphthyl)methanol + NAD <-> 2-Naphthaldehyde + NADH + H+  (cytosol)
   Genes: gvg:HMPREF0421_20841 or gvh:HMPREF9231_0240
2. 1-Hydroxymethylnaphthalene:Nad+ Oxidoreductase (rxn04726_c), EC 1.1.1.1
   1-Naphthalenemethanol + NAD <-> 1-Naphthaldehyde + NADH + H+  (cytosol)
   Genes: gvg:HMPREF0421_20841 or gvh:HMPREF9231_0240

Retinol metabolism
1. Retinol Dehydrogenase (rxn32074_c), EC 1.1.1.1, 1.1.1.105
   Retinol + NAD <-> Retinal + NADH + H+  (cytosol)
   Genes: gvg:HMPREF0421_20841

D-Alanine metabolism
1. ALAR (rxn38030_c), EC 5.1.1.1
   L-Alanine <-> D-Alanine  (cytosol)
   Genes: coa:DR71_1499 or ain:Acin_1813 or rrs:RoseRS_2559 or gvh:HMPREF9231_0659
2. ALAALAr (rxn38070_c), EC 6.3.2.4
   ATP + 2 D-Alanine -> ADP + Phosphate + H+ + Ala-Ala  (cytosol)
   Genes: gvh:HMPREF9231_1243

lactose degradation II
1. 3-Ketolactose Hydrolase (rxn38162_c), EC 3.2.1.23
   3-Ketolactose + H2O <-> 3-Keto-beta-D-galactose + beta-D-Glucose  (cytosol)
   Genes: lrs:PX52LOC_03356 or bbp:BBPR_0482 or gvh:HMPREF9231_1385 or alus:STSP2_02529

Butirosin and neomycin biosynthesis
1. FMN reductase (rxn13939_c), EC 1.5.1.-, 1.5.1.29, 1.5.1.38
   NADPH + FMN + H+ <-> FMNH2 + NADP  (cytosol)
   Genes: gvh:HMPREF9231_0112

Zeatin biosynthesis
1. delta2-isopentenyl-diphosphate:tRNA isopentenyltransferase (rxn14073_c), EC 2.5.1.75
   DMAPP + tRNA <-> tRNA containing 6-isopentenyladenosine + PPi  (cytosol)
   Genes: gvh:HMPREF9231_0969

Nitrotoluene degradation
1. rxn07824 (rxn07824_c), EC 1.12.99.6, 1.2.7.1, 1.2.99.2
   2,4-Diamino-6-nitrotoluene <-> 2,4-Diamino-6-hydroxylaminotoluene  (cytosol)
   Genes: cthm:CFE_0172

Styrene degradation
1. Acrylamidase (rxn38278_c), EC 3.5.1.4
   Acrylamide + H2O -> Acrylate + NH3  (cytosol)
   Genes: vei:Veis_0353 or lagg:B0E33_10030

phenazine-1-carboxylate biosynthesis
1. (2S)-2-Amino-4-Deoxychorismate:L-Glutamate Aminotransferase (rxn13801_c), EC 2.6.1.86
   Chorismate + L-Glutamine <-> 2-amino-2-deoxyisochorismic acid + L-Glutamate  (cytosol)
   Genes: mste:MSTE_00260

Glycosphingolipid biosynthesis - ganglio series
1. N-Acetyl-D-galactosaminyl-(N-acetylneuraminyl)-D-galactosyl-D- glucosylceramide N-acetylhexosaminohydrolase (rxn15478_c), EC 3.2.1.52
   GM2 + H2O <-> N-Acetyl-beta-D-galactosamine + GM3  (cytosol)
   Genes: air:NCTC12972_01135 or vig:BKP57_05100 or acel:acsn021_26320 or gdj:Gdia_1396

Biosynthesis of ansamycins
1. 1-deoxy-1-imino-D-erythrose 4-phosphate synthase (rxn38499_c), EC 2.2.1.1
   Aminofructose 6-phosphate + ribose-5-phosphate <-> Iminoerythrose 4-phosphate + Sedoheptulose7-phosphate  (cytosol)
   Genes: apv:Apar_0129 or gvh:HMPREF9231_0780

Taurine and hypotaurine metabolism
1. Acetyl-Coa:Phosphate Acetyltransferase (rxn34298_c), EC 2.3.1.8
   Phosphate + Acetyl-CoA <-> Acetylphosphate + CoA  (cytosol)
   Genes: gvh:HMPREF9231_0975
2. Acetate Kinase (Ec:2.7.2.1) (rxn34299_c), EC 2.7.2.15
   ATP + Acetate <-> ADP + Acetylphosphate  (cytosol)
   Genes: gvh:HMPREF9231_0976

Citrate cycle (TCA cycle)
1. Complex_II (rxn30643_c), EC 1.3.5.1
   Q + Succinate <-> Fumarate + QH2  (cytosol)
   Genes: gvh:HMPREF9231_0988 or gvh:HMPREF9231_0611
2. Fumarate Hydratase (rxn33856_c), EC 4.2.1.2
   L-Malate <-> H2O + Fumarate  (cytosol)
   Genes: ccv:CCV52592_0433

Biotin metabolism
1. Biotin:CoA ligase (AMP-forming) (rxn00792_c), EC 6.2.1.11, 6.3.4.10, 6.3.4.11
   BIOT + ATP -> Biotinyl-5-AMP + PPi  (cytosol)
   Genes: gvh:HMPREF9231_1192 or dga:DEGR_01000
2. Biotinyl-5'-AMP:apo-[carboxylase] ligase (AMP-forming) (rxn06864_c), EC 6.3.4.10, 6.3.4.11, 6.3.4.15
   Apo-[carboxylase] + Biotinyl-5-AMP <-> Holo-[carboxylase] + AMP + 2 H+  (cytosol)
   Genes: gvh:HMPREF9231_1192 or dga:DEGR_01000

Ascorbate and aldarate metabolism
1. rxn07486 (rxn07486_c), EC 2.7.1.69
   L-Ascorbate + Protein N-pros-phosphohistidine <-> L-Ascorbate 6-phosphate + Protein histidine  (cytosol)
   Genes: gvh:HMPREF9231_0676

cyanate degradation
1. Carbonic acid hydro-lyase (rxn37640_c), EC 4.2.1.1
   H+ + H2CO3 <-> H2O + CO2  (cytosol)
   Genes: cyj:Cyan7822_5776 or gvh:HMPREF9231_0030

Caprolactam degradation
1. epsilon-Caprolactone lactonohydrolase (rxn02663_c), EC 3.1.1.-, 3.1.1.17
   2-Oxepanone + H2O -> 6-Hydroxyhexanoate + H+  (cytosol)
   Genes: lmoi:VV02_08280

glycerol degradation V
1. Phosphoenolpyruvate:glycerone phosphotransferase (rxn00745_c), EC 2.7.1.121
   Glycerone + Phosphoenolpyruvate -> Pyruvate + Glycerone-phosphate  (cytosol)
   Genes: labt:FIU93_29430

base-degraded thiamine salvage
1. 4-amino-5-aminomethyl-2-methylpyrimidine aminohydrolase (rxn16839_c), EC 3.5.99.2
   NH3 + Toxopyrimidine -> (4-amino-2-methylpyrimidin-5-yl)methanaminium + H2O + H+  (cytosol)
   Genes: gvh:HMPREF9231_0569

Butanoate metabolism
1. butanal dehydrogenase (rxn34627_c), EC 1.2.1.10, 1.2.1.57, 1.2.1.87
   Butanal + NAD + CoA <-> NADH + H+ + Butyryl-CoA  (cytosol)
   Genes: gvh:HMPREF9231_0240
2. 4-Hydroxybutanoate:NAD+ oxidoreductase (rxn38972_c), EC 1.1.1.61, 1.2.1.16
   4-Oxobutanoate + NADH + H+ <-> 4-Hydroxybutanoate + NAD  (cytosol)
   Genes: gvh:HMPREF9231_0570

Steroid hormone biosynthesis
1. Estrone 3-sulfate sulfohydrolase (rxn02798_c), EC 3.1.6.1, 3.1.6.2
   Estrone 3-sulfate + H2O -> Estrone + Sulfate + H+  (cytosol)
   Genes: vir:X953_15095

enterobacterial common antigen biosynthesis
1. Udp-N-Acetyl-D-Glucosamine:Undecaprenyl-Phosphate N-Acetyl-D-Glucosamine Phosphotransferase (rxn08040_c), EC 2.7.8.33
   UDP-N-acetylglucosamine + Undecaprenylphosphate <-> Undecaprenyl diphospho N-acetyl-glucosamine + UMP  (cytosol)
   Genes: gvg:HMPREF0421_20944

molybdenum cofactor biosynthesis
1. Adenylyl-Molybdopterin:Molybdate Molybdate Transferase (Amp-Forming) (rxn16583_c), EC 2.10.1.1
   Molybdate + 5'-O-{[({[(5aR,8R,9aR)-2-amino-4-oxo-6-sulfanyl-7-sulfido-3,5,5a,8,9a,10-hexahydro-4H-pyrano[3,2-g]pteridin-8-yl]methoxy}phosphinato)oxy]phosphinato}adenosine + H+ <-> Mo-molybdopterin + H2O + AMP  (cytosol)
   Genes: lxl:KDY119_02433 or aai:AARI_04680 or iva:Isova_2221

Chlorocyclohexane and chlorobenzene degradation
1. Chloroacetic acid halidohydrolase (rxn03599_c), EC 3.8.1.2, 3.8.1.3
   Chloroacetic acid + H2O <-> Cl- + H+ + Glycolate  (cytosol)
   Genes: gvh:HMPREF9231_0881

Cyanoamino acid metabolism
1. (R)-Prunasin beta-D-glucohydrolase (rxn15343_c), EC 3.2.1.118
   H2O + (R)-Prunasin <-> Mandelonitrile + ALPHA-D-GLUCOSE  (cytosol)
   Genes: noa:BKM31_32915 or now:GBF35_11770
2. amygdalin beta-glucosidase (rxn15387_c), EC 3.2.1.117
   (R)-Prunasin + ALPHA-D-GLUCOSE <-> (R)-Amygdalin + H2O  (cytosol)
   Genes: noa:BKM31_32915 or now:GBF35_11770

Phenylpropanoid biosynthesis
1. Beta-D-Glucosyl-2-Coumarinate Glucohydrolase (rxn33569_c), EC 3.2.1.21
   beta-D-Glucosyl-2-coumarinate + H2O <-> 2-Coumarinate + beta-D-Glucose  (cytosol)
   Genes: noa:BKM31_32915 or now:GBF35_11770

Histidine metabolism
1. 5-Amino-2-oxopentanoate:2-oxoglutarate aminotransferase (rxn38148_c), EC 2.6.1.9
   imidazole acetol-phosphate + L-Glutamate <-> L-histidinol-phosphate + 2-Oxoglutarate  (cytosol)
   Genes: gvh:HMPREF9231_0222

Sulfur metabolism
1. alkanesulfonate, reduced-FMN:oxygen oxidoreductase (rxn07204_c), EC 1.14.14.5
   Alkanesulfonate + O2 + FMNH2 <-> H2O + FMN + Sulfite + RCHO  (cytosol)
   Genes: pam:PANA_1376

S-methyl-5'-thioadenosine degradation III
1. S-Methyl-5'-Thioadenosine Amidohydrolase (rxn16503_c), EC 3.5.4.31
   H2O + H+ + 5-Methylthioadenosine <-> 5'-Deoxy-5'-methylthioinosine + NH3  (cytosol)
   Genes: ddl:Desdi_2652

ribose phosphorylation
1. D-Ribose Pyranase (rxn11775_c), EC 5.-.-.-, 5.4.99.-, 5.4.99.62
   Ribose <-> beta-D-Ribofuranose  (cytosol)
   Genes: gvg:HMPREF0421_20201
2. Deoxyribokinase (rxn37018_c), EC 2.7.1.15
   ATP + beta-D-Ribofuranose <-> ADP + H+ + ribose-5-phosphate  (cytosol)

Glutathione metabolism
1. Cytosol Aminopeptidase (rxn31689_c), EC 3.4.11.1, 3.4.11.2, 3.4.11.23
   R-S-Cysteinylglycine + H2O <-> R-S-Alanine + Glycine  (cytosol)
   Genes: gvh:HMPREF9231_0348
2. L-cysteinylglycine dipeptidase (rxn32991_c), EC 3.4.11.1, 3.4.11.2, 3.4.11.23
   Cys-Gly + H2O <-> Glycine + L-Cysteine  (cytosol)
   Genes: gvh:HMPREF9231_0348

Biosynthesis of unsaturated fatty acids
1. rxn07573 (rxn07573_c), EC 1.1.1.-
   3-Oxostearoyl-CoA + NADPH + H+ <-> 3-Hydroxystearoyl-CoA + NADP  (cytosol)
   Genes: gvh:HMPREF9231_0565

L-methionine biosynthesis IV (archaea)
1. rxn41427_c, EC 2.8.1.m
   2 Reduced-ferredoxins + 3 H+ + H2S + L-Aspartate4-semialdehyde <-> 2 Oxidized-ferredoxins + H2O + Homocysteine  (cytosol)

indolmycin biosynthesis
1. rxn46162_c, EC 2.6.1.99
   Pyruvate + L-Tryptophan -> L-Alanine  (cytosol)

stearate biosynthesis III (fungi)
1. rxn40849_c
   CoA + Stearoyl-[acyl-carrier protein] <-> strcoa + ACP  (cytosol)

Steroid biosynthesis
1. (S)-2,3-Epoxysqualene mutase (cyclizing, cycloartenol-forming) (rxn02291_c), EC 5.4.99.8
   Squalene 2,3-oxide <-> Cycloartenol  (cytosol)

yersiniabactin biosynthesis
1. rxn44229_c
   (salicyl)adenylate + 6 NADPH + 3 S-Adenosyl-L-methionine + 3 H+ + Malonyl-CoA + 3 L-Cysteine <-> Yersiniabactin + 8 H2O + 6 NADP + CoA + AMP  (cytosol)
2. yersiniabactin synthase (rxn21403_c)
   (salicyl)adenylate + NADPH + 3 S-Adenosyl-L-methionine + 8 H+ + Malonyl-CoA + 3 L-Cysteine -> Yersiniabactin + 8 H2O + NADP + CoA + AMP + 3 S-Adenosyl-homocysteine  (cytosol)

lovastatin biosynthesis
1. Acyl-Coa:Malonyl-Coa C-Acyltransferase (Decarboxylating, Oxoacyl- And Enoyl-Reducing, Thioester-Hydrolysing) (rxn07217_c), EC 2.3.1.161
   11 NADPH + S-Adenosyl-L-methionine + Acetyl-CoA + 18 H+ + 8 Malonyl-CoA -> 6 H2O + 11 NADP + 9 CoA + 8 CO2 + S-Adenosyl-homocysteine + Dihydromonacolin L  (cytosol)

iron reduction and absorption
1. RXN-9458.ce (rxn25583_c)
   2 Fe2+ [extracellular] <-> 2 Fe2+ [cytosol]

superpathway of indole-3-acetate conjugate biosynthesis
1. rxn46381_c
   ATP + L-Leucine + Indoleacetate -> PPi + AMP + H+  (cytosol)

assimilatory sulfate reduction II
1. SULFITE-REDUCTASE-FERREDOXIN-RXN (rxn27266_c), EC 1.8.7.1
   3 H2O + H2S + 6 Oxidized-ferredoxins <-> 6 H+ + Sulfite + 6 Reduced-ferredoxins  (cytosol)

oleate biosynthesis III (cyanobacteria)
1. glycerol-3-phosphate acyltransferase (C18:0) (rxn34959_c)
   Glycerol-3-phosphate + Stearoyl-[acyl-carrier protein] <-> ACP + 1-octadecanoyl-sn-glycerol 3-phosphate  (cytosol)

superpathway of chorismate metabolism
1. rxn47399_c, EC 2.6.1.85
   L-Glutamate -> L-Glutamine + Chorismate  (cytosol)

superpathway of coenzyme A biosynthesis III (mammals)
1. type III pantothenate kinase (rxn42076_c), EC 2.7.1.33
   ADP + H+ -> ATP + PAN  (cytosol)

hydrogen sulfide biosynthesis II (mammalian)
1. rxn45238_c
   L-Cysteine <-> H2S + (2R)-2-azaniumyl-4-{[(2R)-2-azaniumyl-2-carboxylatoethyl]sulfanyl}butanoate  (cytosol)

hydrogen production I
1. bifurcating [FeFe] hydrogenase (rxn22535_c), EC 1.12.1.4
   NAD + 2 H2 + 2 Oxidized-ferredoxins <-> NADH + 3 H+ + 2 Reduced-ferredoxins  (cytosol)

nitrogen fixation I (ferredoxin)
1. NITROGENASE-RXN (rxn20289_c), EC 1.18.6.1
   16 H2O + 16 ATP + N2 + 8 Reduced-ferredoxins <-> 16 ADP + 16 Phosphate + 2 NH3 + 6 H+ + H2 + 8 Oxidized-ferredoxins  (cytosol)